Path2Models BMID000000141718: Peptidoglycan biosynthesis
Organism: Rhizobium meliloti (strain 1021)
14 reactions and 20 genes.
The model assigns no subsystems; reactions are grouped by the KEGG pathway of their KEGG reaction, so a group may be only a fragment of its pathway. Arrows are two-way because the pipeline did not curate directions.

reaction | equation | compartment | EC | gene rule | PMID
UDP-N-acetylmuramoyl-L-alanyl-D-glutamyl-meso-2,6-diaminoheptanedioate:D-alanyl-D-alanine ligase(ADP-forming) | H(+) + UDP-N-acetylmuramoyl-L-alanyl-D-glutamyl-6-carboxy-L-lysyl-D-alanyl-D-alanine + ADP + phosphate <-> UDP-N-acetylmuramoyl-L-alanyl-D-gamma-glutamyl-meso-2,6-diaminoheptanedioate(4-) + ATP + D-alanyl-D-alanine | intracellular | 6.3.2.10, 6.3.2.15 | SMc01862 or MetaCyc_GJF6_2233_MONOMER | -
D-alanine:D-alanine ligase (ADP-forming) | H(+) + D-alanyl-D-alanine + ADP + phosphate <-> 2 D-alanine zwitterion + ATP | intracellular | 6.3.2.4 | SMc01871 or MetaCyc_GJF6_2224_MONOMER | -
UDP-N-acetylmuramoyl-L-alanyl-D-glutamyl-L-lysine:alanyl-D-alanine ligase (ADP-forming) | H(+) + ADP + UDP-N-acetyl-alpha-D-muramoyl-L-alanyl-gamma-D-glutamyl-L-lysyl-D-alanyl-D-alanine + phosphate <-> ATP + D-alanyl-D-alanine + UDP-N-acetylmuramoyl-L-alanyl-D-gamma-glutamyl-L-lysine(3-) | intracellular | 6.3.2.10 | SMc01862 | -
UDP-N-acetylmuramoyl-L-alanyl-D-glutamate:(L)-meso-2,6-diaminoheptanedioate gamma-ligase (ADP-forming) | H(+) + UDP-N-acetylmuramoyl-L-alanyl-D-gamma-glutamyl-meso-2,6-diaminoheptanedioate(4-) + ADP + phosphate <-> ATP + meso-2,6-diaminopimelic acid dizwitterion + UDP-N-acetylmuramoyl-L-alanyl-D-glutamate(4-) | intracellular | 6.3.2.13 | SMc01861 or MetaCyc_GJF6_2234_MONOMER | -
UDP-N-acetylmuramoyl-L-alanine:D-glutamate ligase(ADP-forming) | H(+) + ADP + phosphate + UDP-N-acetylmuramoyl-L-alanyl-D-glutamate(4-) <-> UDP-N-acetylmuramoyl-L-alaninate(3-) + ATP + D-glutamate | intracellular | 6.3.2.9 | SMc01864 or MetaCyc_GJF6_2231_MONOMER | -
UDP-N-acetylmuramate:L-alanine ligase (ADP-forming) | H(+) + UDP-N-acetylmuramoyl-L-alaninate(3-) + ADP + phosphate <-> ATP + L-alanine zwitterion + UDP-N-acetyl-alpha-D-muramate | intracellular | 6.3.2.8 | SMc01867 or MetaCyc_GJF6_2228_MONOMER | -
UDP-N-acetylmuramate:NADP+ oxidoreductase | H(+) + NADH(2-) + UDP-N-acetyl-3-O-(1-carboxylatovinyl)-alpha-D-glucosamine <-> UDP-N-acetyl-alpha-D-muramate + NAD(+) | intracellular | 1.1.1.158 | SMc01868 | -
UDP-N-acetylmuramate:NADP+ oxidoreductase | H(+) + UDP-N-acetyl-3-O-(1-carboxylatovinyl)-alpha-D-glucosamine + NADPH <-> NADP(+) + UDP-N-acetyl-alpha-D-muramate | intracellular | 1.1.1.158 | SMc01868 or MetaCyc_GJF6_2227_MONOMER | -
undecaprenyl-diphosphate phosphohydrolase | H2O + Undecaprenyl diphosphate <-> H(+) + ditrans,octacis-undecaprenyl phosphate + phosphate | intracellular | 3.6.1.27 | SMc00408 or MetaCyc_GJF6_339_MONOMER | -
UDPMurAc(oyl-L-Ala-D-gamma-Glu-L-Lys-D-Ala-D-Ala):undecaprenyl-phosphate phospho-N-acetylmuramoyl-pentapeptide-transferase | undecaprenyldiphosphonato-N-acetylmuramoyl-L-alanyl-D-gamma-glutamyl-L-lysyl-D-alanyl-D-alanine + UMP(2-) <-> UDP-N-acetyl-alpha-D-muramoyl-L-alanyl-gamma-D-glutamyl-L-lysyl-D-alanyl-D-alanine + ditrans,octacis-undecaprenyl phosphate | intracellular | 2.7.8.13 | SMc01863 | -
UDP-N-acetylmuramoyl-L-alanyl-gamma-D-glutamyl-meso-2,6-diaminopimeloyl-D-alanyl-D-alanine:undecaprenyl-phosphate phospho-N-acetylmuramoyl-pentapeptide-transferase | UDP-N-acetylmuramoyl-L-alanyl-D-glutamyl-6-carboxy-L-lysyl-D-alanyl-D-alanine + ditrans,octacis-undecaprenyl phosphate <-> N-acetylmuramoyl-L-alanyl-D-glutamyl-meso-2,6-diaminopimelyl-D-alanyl-D-alanine-diphosphoundecaprenol + UMP(2-) | intracellular | 2.7.8.13 | SMc01863 or MetaCyc_GJF6_2232_MONOMER | -
UDP-N-acetyl-D-glucosamine:undecaprenyl-diphospho-N-acetylmuramoyl-L-alanyl-gamma-D-glutamyl-meso-2,6-diaminopimeloyl-D-alanyl-D-alanine 4-beta-N-acetylglucosaminlytransferase | H(+) + N-acetylmuramoyl-L-alanyl-D-glutamyl-meso-2,6-diaminopimelyl-D-alanyl-D-alanine-diphosphoundecaprenyl-N-acetylglucosamine + UDP <-> N-acetylmuramoyl-L-alanyl-D-glutamyl-meso-2,6-diaminopimelyl-D-alanyl-D-alanine-diphosphoundecaprenol + UDP-N-acetyl-alpha-D-glucosamine(2-) | intracellular | 2.4.1.227 | SMc01866 or MetaCyc_GJF6_2229_MONOMER | -
Phosphoenolpyruvate:UDP-N-acetyl-D-glucosamine 1-carboxyvinyl-transferase | UDP-N-acetyl-alpha-D-glucosamine(2-) + phosphoenolpyruvate <-> UDP-N-acetyl-3-O-(1-carboxylatovinyl)-alpha-D-glucosamine + phosphate | intracellular | 2.5.1.7 | SMc02305 or MetaCyc_GJF6_625_MONOMER | -
UDP-N-acetyl-D-glucosamine:N-acetyl-alpha-D-muramyl(oyl-L-Ala-gamma-D-Glu-L-Lys-D-Ala-D-Ala)-diphosphoundecaprenol 4-beta-N-acetylglucosaminlytransferase | H(+) + undecaprenyldiphosphonato-N-acetyl-(N-acetylglucosaminyl)muramoyl-L-alanyl-gamma-D-glutamyl-L-lysyl-D-alanyl-D-alanine + UDP <-> undecaprenyldiphosphonato-N-acetylmuramoyl-L-alanyl-D-gamma-glutamyl-L-lysyl-D-alanyl-D-alanine + UDP-N-acetyl-alpha-D-glucosamine(2-) | intracellular | 2.4.1.227 | SMc01866 or MetaCyc_GJF6_2229_MONOMER | -